L-arginine biosynthesis IV (archaebacteria) in Isoalcanivorax pacificus
Subsystem of Alcanivorax-pacificus (paromita98/RECONSTRUCTION-OF-GENOME-SCALE-METABOLIC-MODEL), a genome-scale metabolic model of Isoalcanivorax pacificus. It holds 5 reactions and 5 genes.

- H2O + 2 ATP + L-Glutamine + H2CO3 → Phosphate + 2 H+ + 2 ADP + L-Glutamate + Carbamoylphosphate in the cytosol. hydrogen-carbonate:L-glutamine amido-ligase (ADP-forming, carbamate-phosphorylating) (EC 6.3.5.5, 2.7.2.9), encoded by NZ_CP004387_1_3713722_3710510 and NZ_CP004387_1_3714897_3713785.
- Carbamoylphosphate + Ornithine → Phosphate + H+ + Citrulline in the cytosol. Carbamoyl-phosphate:L-ornithine carbamoyltransferase (EC 2.1.3.3), encoded by NZ_CP004387_1_1331306_1330410.
- ATP + Citrulline + L-Aspartate → PPi + 2 H+ + AMP + L-Argininosuccinate in the cytosol. L-Citrulline:L-aspartate ligase (AMP-forming) (EC 6.3.4.5), encoded by NZ_CP004387_1_2711419_2710253.
- L-Argininosuccinate ⇌ Fumarate + L-Arginine in the cytosol. 2-(Nomega-L-arginino)succinate arginine-lyase (fumarate-forming) (EC 4.3.2.1), encoded by NZ_CP004387_1_266505_265165.
- NH3 + 2 ATP + H2CO3 → Phosphate + 2 H+ + 2 ADP + Carbamoylphosphate in the cytosol. rxn07456 (EC 6.3.5.5, 2.7.2.9), encoded by NZ_CP004387_1_3713722_3710510 and NZ_CP004387_1_3714897_3713785.

Genes: NZ_CP004387_1_3713722_3710510, NZ_CP004387_1_3714897_3713785, NZ_CP004387_1_266505_265165, NZ_CP004387_1_1331306_1330410, NZ_CP004387_1_2711419_2710253